Alanine and aspartate metabolism in Campylobacter coli Z163
Subsystem of AGORA2 Campylobacter coli Z163, a genome-scale metabolic model of Campylobacter coli Z163, version 2.01. It holds 10 reactions and 13 genes.

1. Alanine Racemase (ALAR), EC 5.1.1.1
   L-alanine <-> D-alanine  (cytosol)
   Genes: 887314.3.1329.peg

2. D-alanine--D-alanine ligase (EC 6.3.2.4) (ALAALA)
   2 D-alanine + ATP -> ADP + D-Alanyl-D-alanine + H+ + phosphate  (cytosol)

3. N-Acetyl-L-Aspartate Amidohydrolase (NACASPAH), EC 3.5.1.15
   N-acetyl-L-aspartate(2-) + H2O -> Acetate + L-aspartate  (cytosol)
   Genes: CCO100_RS03185

4. Argininosuccinate Synthase (ARGSS), EC 6.3.4.5
   L-aspartate + ATP + L-citrulline -> AMP + N(omega)-(L-Arginino)succinate + H+ + Diphosphate  (cytosol)
   Genes: 887314.3.717_23.peg

5. Argininosuccinate Lyase (ARGSL), EC 4.3.2.1
   N(omega)-(L-Arginino)succinate <-> L-arginine + Fumarate  (cytosol)
   Genes: 887314.3.1354_26.peg or 887314.3.302_25.peg or 887314.3.475_25.peg

6. L Aspartate ammonia ligase ADP forming (ASPNH4L)
   L-aspartate + ATP + Ammonium <-> ADP + L-asparagine + H+ + phosphate  (cytosol)
   Genes: WP_002778292.1

7. L-Asparagine:hydroxylamine gamma-aspartyltransferase (HAGAT)
   L-asparagine + H+ + Hydroxylamine <-> L-Aspartylhydroxamate + Ammonium  (cytosol)
   Genes: FOC43_RS07080 [WP_002779421.1]

8. L-Asparagine Amidohydrolase / Cyanoamino Acid Metabolism / Nitrogen Metabolism Ec:3.5.1.1 Ec:3.5.1.38 (r0127)
   L-asparagine + H2O -> L-aspartate + Ammonium  (cytosol)
   Genes: 887314.3.296_15.peg

9. L-aspartase (ASPT), EC 4.3.1.1
   L-aspartate -> Fumarate + Ammonium  (cytosol)
   Genes: CCO100_RS02345 or aspA [WP_002778788.1]

10. Aspartate Transaminase (ASPTA), EC 2.6.1.1
   2-Oxoglutarate + L-aspartate <-> L-glutamate + Oxaloacetate  (cytosol)
   Genes: 887314.3.1226.peg or 887314.3.290.peg